Cardiolipin Biosynthesis CL(20:3(11Z,14Z,17Z)/14:0/16:1(9Z)/22:5(4Z,7Z,10Z,13Z,16Z)) (SMP0671896)

Organism: Rattus norvegicus
Category: Metabolite Pathway / Metabolic
Propagated by homology from SMP02

Description:
Cardiolipin (CL) is an important component of the inner mitochondrial membrane where it constitutes about 20% of the total lipid composition. It is essential for the optimal function of numerous enzymes that are involved in mitochondrial energy metabolism (Wikipedia). Cardiolipin biosynthesis occurs mainly in the mitochondria, but there also exists an alternative synthesis route for CDP-diacylglycerol that takes place in the endoplasmic reticulum. This second route may supplement this pathway. All membrane-localized enzymes are coloured dark green in the image. First, dihydroxyacetone phosphate (or glycerone phosphate) from glycolysis is used by the cytosolic enzyme glycerol-3-phosphate dehydrogenase [NAD(+)] to synthesize sn-glycerol 3-phosphate. Second, the mitochondrial outer membrane enzyme glycerol-3-phosphate acyltransferase esterifies an acyl-group to the sn-1 position of sn-glycerol 3-phosphate to form 1-acyl-sn-glycerol 3-phosphate (lysophosphatidic acid or LPA). Third, the enzyme 1-acyl-sn-glycerol-3-phosphate acyltransferase converts LPA into phosphatidic acid (PA or 1,2-diacyl-sn-glycerol 3-phosphate) by esterifying an acyl-group to the sn-2 position of the glycerol backbone. PA is then transferred to the inner mitochondrial membrane to continue cardiolipin synthesis. Fourth, magnesium-dependent phosphatidate cytidylyltransferase catalyzes the conversion of PA into CDP-diacylglycerol. Fifth, CDP-diacylglycerol--glycerol-3-phosphate 3-phosphatidyltransferase synthesizes phosphatidylglycerophosphate (PGP). Sixth, phosphatidylglycerophosphatase and protein-tyrosine phosphatase dephosphorylates PGP to form phosphatidylglycerol (PG). Last, cardiolipin synthase catalyzes the synthesis of cardiolipin by transferring a phosphatidyl group from a second CDP-diacylglycerol to PG. It requires a divalent metal cation cofactor.

References:
PMID 15057822, PMID 22673903, PMID 15489334, PMID 15632090